AGORA2 Veillonellaceae nov ERR2221308: Urea cycle
Organism: Veillonellaceae nov ERR2221308
6 reactions and 6 genes.

- Acetyl-CoA + L-glutamate -> N-acetyl-L-glutamate(2-) + CoA + H+ in the cytosol. N-acetylglutamate synthase (EC 2.3.1.1), encoded by ERR2221308.contigs.RAST.CDS.877 or ERR2221308.contigs.RAST.CDS.355.
- 2-acetamido-5-oxopentanoate + NADP+ + phosphate <-> N-acetyl-L-gamma-glutamyl phosphate(3-) + H+ + NADPH in the cytosol. N-acetyl-g-glutamyl-phosphate reductase (EC 1.2.1.38), encoded by ERR2221308.contigs.RAST.CDS.354.
- L-Glutamate 5-semialdehyde -> 1-Pyrroline-5-carboxylate + H2O + H+ in the cytosol. L-Glutamate 5-Semialdehyde Dehydratase (Spontaneous), no gene assigned.
- Carbamoyl phosphate + Ornithine <-> L-citrulline + H+ + phosphate in the cytosol. ornithine carbamoyltransferase (EC 2.1.3.3), encoded by ERR2221308.contigs.RAST.CDS.358.
- H+ + Ornithine -> CO2 + Putrescine in the cytosol. Ornithine Decarboxylase (EC 4.1.1.17), encoded by ERR2221308.contigs.RAST.CDS.2243.
- S-Adenosylmethioninamine + Putrescine -> 5-Methylthioadenosine + H+ + Spermidine in the cytosol. Spermidine Synthase (EC 2.5.1.16), encoded by ERR2221308.contigs.RAST.CDS.394.

Genes: ERR2221308.contigs.RAST.CDS.877, ERR2221308.contigs.RAST.CDS.355, ERR2221308.contigs.RAST.CDS.354, ERR2221308.contigs.RAST.CDS.358, ERR2221308.contigs.RAST.CDS.2243, ERR2221308.contigs.RAST.CDS.394